modelKMX_galactosidase (edkerk/pcSecYeastSpecies): Reactions with no subsystem (part 57 of 113)
Organism: an organism or community that the file does not name
17129 reactions and 738 genes.

- KLMA 50592 folding -> r 1565 5 rvs complex in the cytoplasm. r_1565_5_rvs_complex_formation, no gene assigned.
- KLMA 20459 folding -> r 1566 4 fwd complex in the cytoplasm. r_1566_4_fwd_complex_formation, no gene assigned.
- KLMA 20459 folding -> r 1566 4 rvs complex in the cytoplasm. r_1566_4_rvs_complex_formation, no gene assigned.
- KLMA 80367 folding -> r 1566 5 fwd complex in the cytoplasm. r_1566_5_fwd_complex_formation, no gene assigned.
- KLMA 80367 folding -> r 1566 5 rvs complex in the cytoplasm. r_1566_5_rvs_complex_formation, no gene assigned.
- KLMA 50592 folding -> r 1566 6 fwd complex in the cytoplasm. r_1566_6_fwd_complex_formation, no gene assigned.
- KLMA 50592 folding -> r 1566 6 rvs complex in the cytoplasm. r_1566_6_rvs_complex_formation, no gene assigned.
- KLMA 20459 folding -> r 1570 3 fwd complex in the cytoplasm. r_1570_3_fwd_complex_formation, no gene assigned.
- KLMA 20459 folding -> r 1570 3 rvs complex in the cytoplasm. r_1570_3_rvs_complex_formation, no gene assigned.
- KLMA 80367 folding -> r 1570 4 fwd complex in the cytoplasm. r_1570_4_fwd_complex_formation, no gene assigned.
- KLMA 80367 folding -> r 1570 4 rvs complex in the cytoplasm. r_1570_4_rvs_complex_formation, no gene assigned.
- KLMA 50592 folding -> r 1570 5 fwd complex in the cytoplasm. r_1570_5_fwd_complex_formation, no gene assigned.
- KLMA 50592 folding -> r 1570 5 rvs complex in the cytoplasm. r_1570_5_rvs_complex_formation, no gene assigned.
- KLMA 20459 folding -> r 1571 3 fwd complex in the cytoplasm. r_1571_3_fwd_complex_formation, no gene assigned.
- KLMA 20459 folding -> r 1571 3 rvs complex in the cytoplasm. r_1571_3_rvs_complex_formation, no gene assigned.
- KLMA 80367 folding -> r 1571 4 fwd complex in the cytoplasm. r_1571_4_fwd_complex_formation, no gene assigned.
- KLMA 80367 folding -> r 1571 4 rvs complex in the cytoplasm. r_1571_4_rvs_complex_formation, no gene assigned.
- KLMA 50592 folding -> r 1571 5 fwd complex in the cytoplasm. r_1571_5_fwd_complex_formation, no gene assigned.
- KLMA 50592 folding -> r 1571 5 rvs complex in the cytoplasm. r_1571_5_rvs_complex_formation, no gene assigned.
- KLMA 20459 folding -> r 1573 2 fwd complex in the cytoplasm. r_1573_2_fwd_complex_formation, no gene assigned.
- KLMA 20459 folding -> r 1573 2 rvs complex in the cytoplasm. r_1573_2_rvs_complex_formation, no gene assigned.
- KLMA 80367 folding -> r 1573 3 fwd complex in the cytoplasm. r_1573_3_fwd_complex_formation, no gene assigned.
- KLMA 80367 folding -> r 1573 3 rvs complex in the cytoplasm. r_1573_3_rvs_complex_formation, no gene assigned.
- KLMA 50592 folding -> r 1573 4 fwd complex in the cytoplasm. r_1573_4_fwd_complex_formation, no gene assigned.
- KLMA 50592 folding -> r 1573 4 rvs complex in the cytoplasm. r_1573_4_rvs_complex_formation, no gene assigned.
- KLMA 20459 folding -> r 1580 3 fwd complex in the cytoplasm. r_1580_3_fwd_complex_formation, no gene assigned.
- KLMA 20459 folding -> r 1580 3 rvs complex in the cytoplasm. r_1580_3_rvs_complex_formation, no gene assigned.
- KLMA 80367 folding -> r 1580 4 fwd complex in the cytoplasm. r_1580_4_fwd_complex_formation, no gene assigned.
- KLMA 80367 folding -> r 1580 4 rvs complex in the cytoplasm. r_1580_4_rvs_complex_formation, no gene assigned.
- KLMA 50592 folding -> r 1580 5 fwd complex in the cytoplasm. r_1580_5_fwd_complex_formation, no gene assigned.
- KLMA 50592 folding -> r 1580 5 rvs complex in the cytoplasm. r_1580_5_rvs_complex_formation, no gene assigned.
- KLMA 20459 folding -> r 1608 5 fwd complex in the cytoplasm. r_1608_5_fwd_complex_formation, no gene assigned.
- KLMA 20459 folding -> r 1608 5 rvs complex in the cytoplasm. r_1608_5_rvs_complex_formation, no gene assigned.
- KLMA 80367 folding -> r 1608 6 fwd complex in the cytoplasm. r_1608_6_fwd_complex_formation, no gene assigned.
- KLMA 80367 folding -> r 1608 6 rvs complex in the cytoplasm. r_1608_6_rvs_complex_formation, no gene assigned.
- KLMA 50592 folding -> r 1608 7 fwd complex in the cytoplasm. r_1608_7_fwd_complex_formation, no gene assigned.
- KLMA 50592 folding -> r 1608 7 rvs complex in the cytoplasm. r_1608_7_rvs_complex_formation, no gene assigned.
- KLMA 20459 folding -> r 1610 3 fwd complex in the cytoplasm. r_1610_3_fwd_complex_formation, no gene assigned.
- KLMA 20459 folding -> r 1610 3 rvs complex in the cytoplasm. r_1610_3_rvs_complex_formation, no gene assigned.
- KLMA 80367 folding -> r 1610 4 fwd complex in the cytoplasm. r_1610_4_fwd_complex_formation, no gene assigned.
- KLMA 80367 folding -> r 1610 4 rvs complex in the cytoplasm. r_1610_4_rvs_complex_formation, no gene assigned.
- KLMA 50592 folding -> r 1610 5 fwd complex in the cytoplasm. r_1610_5_fwd_complex_formation, no gene assigned.
- KLMA 50592 folding -> r 1610 5 rvs complex in the cytoplasm. r_1610_5_rvs_complex_formation, no gene assigned.
- KLMA 20459 folding -> r 1624 2 fwd complex in the cytoplasm. r_1624_2_fwd_complex_formation, no gene assigned.
- KLMA 20459 folding -> r 1624 2 rvs complex in the cytoplasm. r_1624_2_rvs_complex_formation, no gene assigned.
- KLMA 80367 folding -> r 1624 3 fwd complex in the cytoplasm. r_1624_3_fwd_complex_formation, no gene assigned.
- KLMA 80367 folding -> r 1624 3 rvs complex in the cytoplasm. r_1624_3_rvs_complex_formation, no gene assigned.
- KLMA 50592 folding -> r 1624 4 fwd complex in the cytoplasm. r_1624_4_fwd_complex_formation, no gene assigned.
- KLMA 50592 folding -> r 1624 4 rvs complex in the cytoplasm. r_1624_4_rvs_complex_formation, no gene assigned.
- KLMA 50592 folding -> r 1631 10 fwd complex in the cytoplasm. r_1631_10_fwd_complex_formation, no gene assigned.
- KLMA 50592 folding -> r 1631 10 rvs complex in the cytoplasm. r_1631_10_rvs_complex_formation, no gene assigned.
- KLMA 20459 folding -> r 1631 8 fwd complex in the cytoplasm. r_1631_8_fwd_complex_formation, no gene assigned.
- KLMA 20459 folding -> r 1631 8 rvs complex in the cytoplasm. r_1631_8_rvs_complex_formation, no gene assigned.
- KLMA 80367 folding -> r 1631 9 fwd complex in the cytoplasm. r_1631_9_fwd_complex_formation, no gene assigned.
- KLMA 80367 folding -> r 1631 9 rvs complex in the cytoplasm. r_1631_9_rvs_complex_formation, no gene assigned.
- KLMA 20459 folding -> r 1639 3 fwd complex in the cytoplasm. r_1639_3_fwd_complex_formation, no gene assigned.
- KLMA 20459 folding -> r 1639 3 rvs complex in the cytoplasm. r_1639_3_rvs_complex_formation, no gene assigned.
- KLMA 80367 folding -> r 1639 4 fwd complex in the cytoplasm. r_1639_4_fwd_complex_formation, no gene assigned.
- KLMA 80367 folding -> r 1639 4 rvs complex in the cytoplasm. r_1639_4_rvs_complex_formation, no gene assigned.
- KLMA 50592 folding -> r 1639 5 fwd complex in the cytoplasm. r_1639_5_fwd_complex_formation, no gene assigned.
- KLMA 50592 folding -> r 1639 5 rvs complex in the cytoplasm. r_1639_5_rvs_complex_formation, no gene assigned.
- KLMA 20459 folding -> r 1646 3 fwd complex in the cytoplasm. r_1646_3_fwd_complex_formation, no gene assigned.
- KLMA 20459 folding -> r 1646 3 rvs complex in the cytoplasm. r_1646_3_rvs_complex_formation, no gene assigned.
- KLMA 80367 folding -> r 1646 4 fwd complex in the cytoplasm. r_1646_4_fwd_complex_formation, no gene assigned.
- KLMA 80367 folding -> r 1646 4 rvs complex in the cytoplasm. r_1646_4_rvs_complex_formation, no gene assigned.
- KLMA 50592 folding -> r 1646 5 fwd complex in the cytoplasm. r_1646_5_fwd_complex_formation, no gene assigned.
- KLMA 50592 folding -> r 1646 5 rvs complex in the cytoplasm. r_1646_5_rvs_complex_formation, no gene assigned.
- KLMA 20459 folding -> r 1653 3 fwd complex in the cytoplasm. r_1653_3_fwd_complex_formation, no gene assigned.
- KLMA 20459 folding -> r 1653 3 rvs complex in the cytoplasm. r_1653_3_rvs_complex_formation, no gene assigned.
- KLMA 80367 folding -> r 1653 4 fwd complex in the cytoplasm. r_1653_4_fwd_complex_formation, no gene assigned.
- KLMA 80367 folding -> r 1653 4 rvs complex in the cytoplasm. r_1653_4_rvs_complex_formation, no gene assigned.
- KLMA 50592 folding -> r 1653 5 fwd complex in the cytoplasm. r_1653_5_fwd_complex_formation, no gene assigned.
- KLMA 50592 folding -> r 1653 5 rvs complex in the cytoplasm. r_1653_5_rvs_complex_formation, no gene assigned.
- KLMA 20459 folding -> r 1668 4 fwd complex in the cytoplasm. r_1668_4_fwd_complex_formation, no gene assigned.
- KLMA 20459 folding -> r 1668 4 rvs complex in the cytoplasm. r_1668_4_rvs_complex_formation, no gene assigned.
- KLMA 80367 folding -> r 1668 5 fwd complex in the cytoplasm. r_1668_5_fwd_complex_formation, no gene assigned.
- KLMA 80367 folding -> r 1668 5 rvs complex in the cytoplasm. r_1668_5_rvs_complex_formation, no gene assigned.
- KLMA 50592 folding -> r 1668 6 fwd complex in the cytoplasm. r_1668_6_fwd_complex_formation, no gene assigned.
- KLMA 50592 folding -> r 1668 6 rvs complex in the cytoplasm. r_1668_6_rvs_complex_formation, no gene assigned.
- KLMA 20459 folding -> r 1673 2 fwd complex in the cytoplasm. r_1673_2_fwd_complex_formation, no gene assigned.
- KLMA 20459 folding -> r 1673 2 rvs complex in the cytoplasm. r_1673_2_rvs_complex_formation, no gene assigned.
- KLMA 80367 folding -> r 1673 3 fwd complex in the cytoplasm. r_1673_3_fwd_complex_formation, no gene assigned.
- KLMA 80367 folding -> r 1673 3 rvs complex in the cytoplasm. r_1673_3_rvs_complex_formation, no gene assigned.
- KLMA 50592 folding -> r 1673 4 fwd complex in the cytoplasm. r_1673_4_fwd_complex_formation, no gene assigned.
- KLMA 50592 folding -> r 1673 4 rvs complex in the cytoplasm. r_1673_4_rvs_complex_formation, no gene assigned.
- KLMA 20459 folding -> r 1678 3 fwd complex in the cytoplasm. r_1678_3_fwd_complex_formation, no gene assigned.
- KLMA 20459 folding -> r 1678 3 rvs complex in the cytoplasm. r_1678_3_rvs_complex_formation, no gene assigned.
- KLMA 80367 folding -> r 1678 4 fwd complex in the cytoplasm. r_1678_4_fwd_complex_formation, no gene assigned.
- KLMA 80367 folding -> r 1678 4 rvs complex in the cytoplasm. r_1678_4_rvs_complex_formation, no gene assigned.
- KLMA 50592 folding -> r 1678 5 fwd complex in the cytoplasm. r_1678_5_fwd_complex_formation, no gene assigned.
- KLMA 50592 folding -> r 1678 5 rvs complex in the cytoplasm. r_1678_5_rvs_complex_formation, no gene assigned.
- KLMA 20459 folding -> r 1687 3 fwd complex in the cytoplasm. r_1687_3_fwd_complex_formation, no gene assigned.
- KLMA 20459 folding -> r 1687 3 rvs complex in the cytoplasm. r_1687_3_rvs_complex_formation, no gene assigned.
- KLMA 80367 folding -> r 1687 4 fwd complex in the cytoplasm. r_1687_4_fwd_complex_formation, no gene assigned.
- KLMA 80367 folding -> r 1687 4 rvs complex in the cytoplasm. r_1687_4_rvs_complex_formation, no gene assigned.
- KLMA 50592 folding -> r 1687 5 fwd complex in the cytoplasm. r_1687_5_fwd_complex_formation, no gene assigned.
- KLMA 50592 folding -> r 1687 5 rvs complex in the cytoplasm. r_1687_5_rvs_complex_formation, no gene assigned.
- KLMA 20459 folding -> r 1695 2 fwd complex in the cytoplasm. r_1695_2_fwd_complex_formation, no gene assigned.
- KLMA 20459 folding -> r 1695 2 rvs complex in the cytoplasm. r_1695_2_rvs_complex_formation, no gene assigned.
- KLMA 80367 folding -> r 1695 3 fwd complex in the cytoplasm. r_1695_3_fwd_complex_formation, no gene assigned.
- KLMA 80367 folding -> r 1695 3 rvs complex in the cytoplasm. r_1695_3_rvs_complex_formation, no gene assigned.
- KLMA 50592 folding -> r 1695 4 fwd complex in the cytoplasm. r_1695_4_fwd_complex_formation, no gene assigned.
- KLMA 50592 folding -> r 1695 4 rvs complex in the cytoplasm. r_1695_4_rvs_complex_formation, no gene assigned.
- KLMA 20459 folding -> r 1700 4 fwd complex in the cytoplasm. r_1700_4_fwd_complex_formation, no gene assigned.
- KLMA 20459 folding -> r 1700 4 rvs complex in the cytoplasm. r_1700_4_rvs_complex_formation, no gene assigned.
- KLMA 80367 folding -> r 1700 5 fwd complex in the cytoplasm. r_1700_5_fwd_complex_formation, no gene assigned.
- KLMA 80367 folding -> r 1700 5 rvs complex in the cytoplasm. r_1700_5_rvs_complex_formation, no gene assigned.
- KLMA 50592 folding -> r 1700 6 fwd complex in the cytoplasm. r_1700_6_fwd_complex_formation, no gene assigned.
- KLMA 50592 folding -> r 1700 6 rvs complex in the cytoplasm. r_1700_6_rvs_complex_formation, no gene assigned.
- KLMA 20459 folding -> r 1702 3 fwd complex in the cytoplasm. r_1702_3_fwd_complex_formation, no gene assigned.
- KLMA 20459 folding -> r 1702 3 rvs complex in the cytoplasm. r_1702_3_rvs_complex_formation, no gene assigned.
- KLMA 80367 folding -> r 1702 4 fwd complex in the cytoplasm. r_1702_4_fwd_complex_formation, no gene assigned.
- KLMA 80367 folding -> r 1702 4 rvs complex in the cytoplasm. r_1702_4_rvs_complex_formation, no gene assigned.
- KLMA 50592 folding -> r 1702 5 fwd complex in the cytoplasm. r_1702_5_fwd_complex_formation, no gene assigned.
- KLMA 50592 folding -> r 1702 5 rvs complex in the cytoplasm. r_1702_5_rvs_complex_formation, no gene assigned.
- KLMA 20459 folding -> r 1706 2 fwd complex in the cytoplasm. r_1706_2_fwd_complex_formation, no gene assigned.
- KLMA 20459 folding -> r 1706 2 rvs complex in the cytoplasm. r_1706_2_rvs_complex_formation, no gene assigned.
- KLMA 80367 folding -> r 1706 3 fwd complex in the cytoplasm. r_1706_3_fwd_complex_formation, no gene assigned.
- KLMA 80367 folding -> r 1706 3 rvs complex in the cytoplasm. r_1706_3_rvs_complex_formation, no gene assigned.
- KLMA 50592 folding -> r 1706 4 fwd complex in the cytoplasm. r_1706_4_fwd_complex_formation, no gene assigned.
- KLMA 50592 folding -> r 1706 4 rvs complex in the cytoplasm. r_1706_4_rvs_complex_formation, no gene assigned.
- KLMA 20459 folding -> r 1708 5 fwd complex in the cytoplasm. r_1708_5_fwd_complex_formation, no gene assigned.
- KLMA 20459 folding -> r 1708 5 rvs complex in the cytoplasm. r_1708_5_rvs_complex_formation, no gene assigned.
- KLMA 80367 folding -> r 1708 6 fwd complex in the cytoplasm. r_1708_6_fwd_complex_formation, no gene assigned.
- KLMA 80367 folding -> r 1708 6 rvs complex in the cytoplasm. r_1708_6_rvs_complex_formation, no gene assigned.
- KLMA 50592 folding -> r 1708 7 fwd complex in the cytoplasm. r_1708_7_fwd_complex_formation, no gene assigned.
- KLMA 50592 folding -> r 1708 7 rvs complex in the cytoplasm. r_1708_7_rvs_complex_formation, no gene assigned.
- KLMA 20459 folding -> r 1719 3 fwd complex in the cytoplasm. r_1719_3_fwd_complex_formation, no gene assigned.
- KLMA 20459 folding -> r 1719 3 rvs complex in the cytoplasm. r_1719_3_rvs_complex_formation, no gene assigned.
- KLMA 80367 folding -> r 1719 4 fwd complex in the cytoplasm. r_1719_4_fwd_complex_formation, no gene assigned.
- KLMA 80367 folding -> r 1719 4 rvs complex in the cytoplasm. r_1719_4_rvs_complex_formation, no gene assigned.
- KLMA 50592 folding -> r 1719 5 fwd complex in the cytoplasm. r_1719_5_fwd_complex_formation, no gene assigned.
- KLMA 50592 folding -> r 1719 5 rvs complex in the cytoplasm. r_1719_5_rvs_complex_formation, no gene assigned.
- KLMA 10458 peptide -> KLMA 10458 folding in the cytoplasm. KLMA_10458 folding into c, no gene assigned.
- KLMA 10458 folding -> KLMA 10458 misfolding in the cytoplasm. KLMA_10458 Misfolding, no gene assigned.
- KLMA 10458 misfolding -> KLMA 10458 subunit in the cytoplasm. KLMA_10458 Misfolding, no gene assigned.
- 523 ATP + 523 H2O + KLMA 10458 subunit -> 523 H+ + 523 ADP + 523 phosphate + 33 L-glycine + 17 L-serine + 35 L-glutamate + 12 L-glutamine + 20 L-aspartate + 30 L-alanine + 23 L-asparagine + 21 L-arginine + 21 L-threonine + 8 L-tryptophan + 7 L-methionine + 27 L-leucine + 22 L-valine + 25 L-isoleucine + 33 L-lysine + 24 L-proline + 4 L-histidine + 17 L-phenylalanine + 25 L-tyrosine in the cytoplasm. r_KLMA_10458_subunit_degradation, no gene assigned.
- KLMA 10462 peptide -> KLMA 10462 folding in the cytoplasm. KLMA_10462 folding into c, no gene assigned.
- KLMA 10462 folding -> KLMA 10462 misfolding in the cytoplasm. KLMA_10462 Misfolding, no gene assigned.
- KLMA 10462 misfolding -> KLMA 10462 subunit in the cytoplasm. KLMA_10462 Misfolding, no gene assigned.
- 568 ATP + 568 H2O + KLMA 10462 subunit -> 568 H+ + 568 ADP + 568 phosphate + 36 L-glycine + 32 L-serine + 29 L-glutamate + 11 L-glutamine + 26 L-aspartate + 55 L-alanine + 22 L-asparagine + 12 L-arginine + 19 L-threonine + L-cysteine + 5 L-tryptophan + 8 L-methionine + 45 L-leucine + 32 L-valine + 22 L-isoleucine + 36 L-lysine + 15 L-proline + 8 L-histidine + 13 L-phenylalanine + 11 L-tyrosine in the cytoplasm. r_KLMA_10462_subunit_degradation, no gene assigned.
- KLMA 10464 peptide -> KLMA 10464 folding in the cytoplasm. KLMA_10464 folding into c, no gene assigned.
- KLMA 10464 folding -> KLMA 10464 misfolding in the cytoplasm. KLMA_10464 Misfolding, no gene assigned.
- KLMA 10464 misfolding -> KLMA 10464 subunit in the cytoplasm. KLMA_10464 Misfolding, no gene assigned.
- 551 ATP + 551 H2O + KLMA 10464 subunit -> 551 H+ + 551 ADP + 551 phosphate + 28 L-glycine + 26 L-serine + 24 L-glutamate + 25 L-glutamine + 24 L-aspartate + 33 L-alanine + 20 L-asparagine + 18 L-arginine + 24 L-threonine + 4 L-cysteine + 10 L-tryptophan + 4 L-methionine + 34 L-leucine + 36 L-valine + 24 L-isoleucine + 20 L-lysine + 25 L-proline + 10 L-histidine + 16 L-phenylalanine + 20 L-tyrosine in the cytoplasm. r_KLMA_10464_subunit_degradation, no gene assigned.
- KLMA 10468 peptide -> KLMA 10468 folding in the cytoplasm. KLMA_10468 folding into c, no gene assigned.
- KLMA 10468 folding -> KLMA 10468 misfolding in the cytoplasm. KLMA_10468 Misfolding, no gene assigned.
- KLMA 10468 misfolding -> KLMA 10468 subunit in the cytoplasm. KLMA_10468 Misfolding, no gene assigned.
- 639 ATP + 639 H2O + KLMA 10468 subunit -> 639 H+ + 639 ADP + 639 phosphate + 53 L-glycine + 27 L-serine + 29 L-glutamate + 15 L-glutamine + 29 L-aspartate + 50 L-alanine + 20 L-asparagine + 20 L-arginine + 18 L-threonine + 5 L-cysteine + 8 L-tryptophan + 10 L-methionine + 44 L-leucine + 30 L-valine + 36 L-isoleucine + 32 L-lysine + 21 L-proline + 11 L-histidine + 20 L-phenylalanine + 15 L-tyrosine in the cytoplasm. r_KLMA_10468_subunit_degradation, no gene assigned.
- KLMA 10475 peptide -> KLMA 10475 translocate 1 in the cytoplasm. KLMA_10475_Post_translation_PSTA_sec_RAC_complex, no gene assigned.
- ATP + H2O + KLMA 10475 translocate 1 -> H+ + ADP + phosphate + KLMA 10475 translocate 2 in the cytoplasm. KLMA_10475_Post_translation_PSTA_sec_Ssa1_Ydj1_Snl1_complex, no gene assigned.
- KLMA 10475 translocate 2 -> KLMA 10475 translocate 3 in the cytoplasm. KLMA_10475_Post_translation_PSTA_sec_SEC61SEC63C_complex, no gene assigned.
- KLMA 10481 peptide -> KLMA 10481 folding in the cytoplasm. KLMA_10481 folding into c, no gene assigned.
- KLMA 10481 folding -> KLMA 10481 misfolding in the cytoplasm. KLMA_10481 Misfolding, no gene assigned.
- KLMA 10481 misfolding -> KLMA 10481 subunit in the cytoplasm. KLMA_10481 Misfolding, no gene assigned.
- 539 ATP + 539 H2O + KLMA 10481 subunit -> 539 H+ + 539 ADP + 539 phosphate + 23 L-glycine + 42 L-serine + 21 L-glutamate + 20 L-glutamine + 35 L-aspartate + 17 L-alanine + 19 L-asparagine + 18 L-arginine + 21 L-threonine + 3 L-cysteine + 3 L-tryptophan + 12 L-methionine + 43 L-leucine + 30 L-valine + 22 L-isoleucine + 20 L-lysine + 18 L-proline + 8 L-histidine + 23 L-phenylalanine + 18 L-tyrosine in the cytoplasm. r_KLMA_10481_subunit_degradation, no gene assigned.
- KLMA 10483 peptide -> KLMA 10483 folding in the cytoplasm. KLMA_10483 folding into c, no gene assigned.
- KLMA 10483 folding -> KLMA 10483 misfolding in the cytoplasm. KLMA_10483 Misfolding, no gene assigned.
- KLMA 10483 misfolding -> KLMA 10483 subunit in the cytoplasm. KLMA_10483 Misfolding, no gene assigned.
- 978 ATP + 978 H2O + KLMA 10483 subunit -> 978 H+ + 978 ADP + 978 phosphate + 41 L-glycine + 60 L-serine + 56 L-glutamate + 28 L-glutamine + 44 L-aspartate + 54 L-alanine + 44 L-asparagine + 30 L-arginine + 39 L-threonine + 10 L-cysteine + 13 L-tryptophan + 10 L-methionine + 71 L-leucine + 50 L-valine + 37 L-isoleucine + 53 L-lysine + 31 L-proline + 17 L-histidine + 29 L-phenylalanine + 37 L-tyrosine in the cytoplasm. r_KLMA_10483_subunit_degradation, no gene assigned.
- KLMA 10488 peptide -> KLMA 10488 folding in the cytoplasm. KLMA_10488 folding into c, no gene assigned.
- KLMA 10488 folding -> KLMA 10488 misfolding in the cytoplasm. KLMA_10488 Misfolding, no gene assigned.
- KLMA 10488 misfolding -> KLMA 10488 subunit in the cytoplasm. KLMA_10488 Misfolding, no gene assigned.
- 318 ATP + 318 H2O + KLMA 10488 subunit -> 318 H+ + 318 ADP + 318 phosphate + 13 L-glycine + 17 L-serine + 23 L-glutamate + 9 L-glutamine + 13 L-aspartate + 16 L-alanine + 7 L-asparagine + 19 L-arginine + 12 L-threonine + 3 L-cysteine + L-tryptophan + 9 L-methionine + 24 L-leucine + 18 L-valine + 15 L-isoleucine + 16 L-lysine + 10 L-proline + 7 L-histidine + 8 L-phenylalanine + 6 L-tyrosine in the cytoplasm. r_KLMA_10488_subunit_degradation, no gene assigned.
- KLMA 10498 peptide -> KLMA 10498 translocate 1 in the cytoplasm. KLMA_10498 signal peptide recognition, no gene assigned.
- KLMA 10498 translocate 1 -> KLMA 10498 translocate 2 in the cytoplasm. KLMA_10498 signal peptide recognition, no gene assigned.
- 2 H2O + 2 GTP + KLMA 10498 translocate 2 -> H+ + 2 phosphate + 2 GDP + KLMA 10498 translocate 3 in the cytoplasm. Biding of KLMA_10498-SRPC-SRC to the translocator SEC61C SRCPC and SRC dissociation, no gene assigned.
- 2 H2O + 2 GTP + KLMA 10498 translocate 2 -> H+ + 2 phosphate + 2 GDP + KLMA 10498 translocate 3 in the cytoplasm. Biding of KLMA_10498-SRPC-SRC to the translocator SEC61C alternative SRCPC and SRC dissociation, no gene assigned.
- KLMA 10505 peptide -> KLMA 10505 folding in the cytoplasm. KLMA_10505 folding into c, no gene assigned.
- KLMA 10505 folding -> KLMA 10505 misfolding in the cytoplasm. KLMA_10505 Misfolding, no gene assigned.
- KLMA 10505 misfolding -> KLMA 10505 subunit in the cytoplasm. KLMA_10505 Misfolding, no gene assigned.
- 661 ATP + 661 H2O + KLMA 10505 subunit -> 661 H+ + 661 ADP + 661 phosphate + 41 L-glycine + 30 L-serine + 33 L-glutamate + 14 L-glutamine + 32 L-aspartate + 43 L-alanine + 31 L-asparagine + 33 L-arginine + 21 L-threonine + 14 L-cysteine + 15 L-methionine + 37 L-leucine + 42 L-valine + 28 L-isoleucine + 23 L-lysine + 18 L-proline + 10 L-histidine + 20 L-phenylalanine + 25 L-tyrosine in the cytoplasm. r_KLMA_10505_subunit_degradation, no gene assigned.
- KLMA 10506 peptide -> KLMA 10506 translocate 1 in the cytoplasm. KLMA_10506_Post_translation_PSTA_sec_RAC_complex, no gene assigned.
- ATP + H2O + KLMA 10506 translocate 1 -> H+ + ADP + phosphate + KLMA 10506 translocate 2 in the cytoplasm. KLMA_10506_Post_translation_PSTA_sec_Ssa1_Ydj1_Snl1_complex, no gene assigned.
- KLMA 10506 translocate 2 -> KLMA 10506 translocate 3 in the cytoplasm. KLMA_10506_Post_translation_PSTA_sec_SEC61SEC63C_complex, no gene assigned.
- KLMA 10508 peptide -> KLMA 10508 translocate 1 in the cytoplasm. KLMA_10508 signal peptide recognition, no gene assigned.
- KLMA 10508 translocate 1 -> KLMA 10508 translocate 2 in the cytoplasm. KLMA_10508 signal peptide recognition, no gene assigned.
- 2 H2O + 2 GTP + KLMA 10508 translocate 2 -> H+ + 2 phosphate + 2 GDP + KLMA 10508 translocate 3 in the cytoplasm. Biding of KLMA_10508-SRPC-SRC to the translocator SEC61C SRCPC and SRC dissociation, no gene assigned.
- 2 H2O + 2 GTP + KLMA 10508 translocate 2 -> H+ + 2 phosphate + 2 GDP + KLMA 10508 translocate 3 in the cytoplasm. Biding of KLMA_10508-SRPC-SRC to the translocator SEC61C alternative SRCPC and SRC dissociation, no gene assigned.
- KLMA 10511 peptide -> KLMA 10511 folding in the cytoplasm. KLMA_10511 folding into c, no gene assigned.
- KLMA 10511 folding -> KLMA 10511 misfolding in the cytoplasm. KLMA_10511 Misfolding, no gene assigned.
- KLMA 10511 misfolding -> KLMA 10511 subunit in the cytoplasm. KLMA_10511 Misfolding, no gene assigned.
- 635 ATP + 635 H2O + KLMA 10511 subunit -> 635 H+ + 635 ADP + 635 phosphate + 16 L-glycine + 43 L-serine + 36 L-glutamate + 27 L-glutamine + 25 L-aspartate + 24 L-alanine + 27 L-asparagine + 26 L-arginine + 29 L-threonine + 19 L-cysteine + 8 L-tryptophan + 16 L-methionine + 54 L-leucine + 26 L-valine + 16 L-isoleucine + 34 L-lysine + 19 L-proline + 15 L-histidine + 15 L-phenylalanine + 15 L-tyrosine in the cytoplasm. r_KLMA_10511_subunit_degradation, no gene assigned.
- KLMA 10513 peptide -> KLMA 10513 folding in the cytoplasm. KLMA_10513 folding into c, no gene assigned.
- KLMA 10513 folding -> KLMA 10513 misfolding in the cytoplasm. KLMA_10513 Misfolding, no gene assigned.
- KLMA 10513 misfolding -> KLMA 10513 subunit in the cytoplasm. KLMA_10513 Misfolding, no gene assigned.
- 309 ATP + 309 H2O + KLMA 10513 subunit -> 309 H+ + 309 ADP + 309 phosphate + 15 L-glycine + 10 L-serine + 16 L-glutamate + 20 L-glutamine + 13 L-aspartate + 16 L-alanine + 3 L-asparagine + 17 L-arginine + 12 L-threonine + 4 L-cysteine + L-tryptophan + 6 L-methionine + 25 L-leucine + 20 L-valine + 6 L-isoleucine + 16 L-lysine + 15 L-proline + 10 L-histidine + 4 L-phenylalanine + 10 L-tyrosine in the cytoplasm. r_KLMA_10513_subunit_degradation, no gene assigned.
- KLMA 10514 peptide -> KLMA 10514 folding in the cytoplasm. KLMA_10514 folding into c, no gene assigned.
- KLMA 10514 folding -> KLMA 10514 misfolding in the cytoplasm. KLMA_10514 Misfolding, no gene assigned.
- KLMA 10514 misfolding -> KLMA 10514 subunit in the cytoplasm. KLMA_10514 Misfolding, no gene assigned.
- 486 ATP + 486 H2O + KLMA 10514 subunit -> 486 H+ + 486 ADP + 486 phosphate + 34 L-glycine + 20 L-serine + 29 L-glutamate + 11 L-glutamine + 19 L-aspartate + 26 L-alanine + 16 L-asparagine + 17 L-arginine + 23 L-threonine + 4 L-cysteine + 8 L-tryptophan + 9 L-methionine + 32 L-leucine + 27 L-valine + 20 L-isoleucine + 27 L-lysine + 21 L-proline + 2 L-histidine + 14 L-phenylalanine + 16 L-tyrosine in the cytoplasm. r_KLMA_10514_subunit_degradation, no gene assigned.
- KLMA 10516 peptide -> KLMA 10516 translocate 1 in the cytoplasm. KLMA_10516 signal peptide recognition, no gene assigned.
- KLMA 10516 translocate 1 -> KLMA 10516 translocate 2 in the cytoplasm. KLMA_10516 signal peptide recognition, no gene assigned.
- 2 H2O + 2 GTP + KLMA 10516 translocate 2 -> H+ + 2 phosphate + 2 GDP + KLMA 10516 translocate 3 in the cytoplasm. Biding of KLMA_10516-SRPC-SRC to the translocator SEC61C SRCPC and SRC dissociation, no gene assigned.
- 2 H2O + 2 GTP + KLMA 10516 translocate 2 -> H+ + 2 phosphate + 2 GDP + KLMA 10516 translocate 3 in the cytoplasm. Biding of KLMA_10516-SRPC-SRC to the translocator SEC61C alternative SRCPC and SRC dissociation, no gene assigned.
- KLMA 10518 peptide -> KLMA 10518 translocate 1 in the cytoplasm. KLMA_10518 signal peptide recognition, no gene assigned.
- KLMA 10518 translocate 1 -> KLMA 10518 translocate 2 in the cytoplasm. KLMA_10518 signal peptide recognition, no gene assigned.
- 2 H2O + 2 GTP + KLMA 10518 translocate 2 -> H+ + 2 phosphate + 2 GDP + KLMA 10518 translocate 3 in the cytoplasm. Biding of KLMA_10518-SRPC-SRC to the translocator SEC61C SRCPC and SRC dissociation, no gene assigned.
- 2 H2O + 2 GTP + KLMA 10518 translocate 2 -> H+ + 2 phosphate + 2 GDP + KLMA 10518 translocate 3 in the cytoplasm. Biding of KLMA_10518-SRPC-SRC to the translocator SEC61C alternative SRCPC and SRC dissociation, no gene assigned.
- KLMA 10519 peptide -> KLMA 10519 translocate 1 in the cytoplasm. KLMA_10519 signal peptide recognition, no gene assigned.
- KLMA 10519 translocate 1 -> KLMA 10519 translocate 2 in the cytoplasm. KLMA_10519 signal peptide recognition, no gene assigned.
- 2 H2O + 2 GTP + KLMA 10519 translocate 2 -> H+ + 2 phosphate + 2 GDP + KLMA 10519 translocate 3 in the cytoplasm. Biding of KLMA_10519-SRPC-SRC to the translocator SEC61C SRCPC and SRC dissociation, no gene assigned.
- 2 H2O + 2 GTP + KLMA 10519 translocate 2 -> H+ + 2 phosphate + 2 GDP + KLMA 10519 translocate 3 in the cytoplasm. Biding of KLMA_10519-SRPC-SRC to the translocator SEC61C alternative SRCPC and SRC dissociation, no gene assigned.
- KLMA 10524 peptide -> KLMA 10524 folding in the cytoplasm. KLMA_10524 folding into c, no gene assigned.
- KLMA 10524 folding -> KLMA 10524 misfolding in the cytoplasm. KLMA_10524 Misfolding, no gene assigned.
- KLMA 10524 misfolding -> KLMA 10524 subunit in the cytoplasm. KLMA_10524 Misfolding, no gene assigned.
- 596 ATP + 596 H2O + KLMA 10524 subunit -> 596 H+ + 596 ADP + 596 phosphate + 27 L-glycine + 26 L-serine + 50 L-glutamate + 23 L-glutamine + 23 L-aspartate + 27 L-alanine + 23 L-asparagine + 21 L-arginine + 14 L-threonine + 9 L-cysteine + 6 L-tryptophan + 8 L-methionine + 39 L-leucine + 37 L-valine + 20 L-isoleucine + 43 L-lysine + 17 L-proline + 8 L-histidine + 18 L-phenylalanine + 21 L-tyrosine in the cytoplasm. r_KLMA_10524_subunit_degradation, no gene assigned.
- KLMA 10527 peptide -> KLMA 10527 translocate 1 in the cytoplasm. KLMA_10527 signal peptide recognition, no gene assigned.
- KLMA 10527 translocate 1 -> KLMA 10527 translocate 2 in the cytoplasm. KLMA_10527 signal peptide recognition, no gene assigned.
- 2 H2O + 2 GTP + KLMA 10527 translocate 2 -> H+ + 2 phosphate + 2 GDP + KLMA 10527 translocate 3 in the cytoplasm. Biding of KLMA_10527-SRPC-SRC to the translocator SEC61C SRCPC and SRC dissociation, no gene assigned.
- 2 H2O + 2 GTP + KLMA 10527 translocate 2 -> H+ + 2 phosphate + 2 GDP + KLMA 10527 translocate 3 in the cytoplasm. Biding of KLMA_10527-SRPC-SRC to the translocator SEC61C alternative SRCPC and SRC dissociation, no gene assigned.
- KLMA 10532 peptide -> KLMA 10532 translocate 1 in the cytoplasm. KLMA_10532_Post_translation_PSTA_sec_RAC_complex, no gene assigned.
- ATP + H2O + KLMA 10532 translocate 1 -> H+ + ADP + phosphate + KLMA 10532 translocate 2 in the cytoplasm. KLMA_10532_Post_translation_PSTA_sec_Ssa1_Ydj1_Snl1_complex, no gene assigned.
- KLMA 10532 translocate 2 -> KLMA 10532 translocate 3 in the cytoplasm. KLMA_10532_Post_translation_PSTA_sec_SEC61SEC63C_complex, no gene assigned.
- KLMA 10537 peptide -> KLMA 10537 folding in the cytoplasm. KLMA_10537 folding into c, no gene assigned.
- KLMA 10537 folding -> KLMA 10537 misfolding in the cytoplasm. KLMA_10537 Misfolding, no gene assigned.
- KLMA 10537 misfolding -> KLMA 10537 subunit in the cytoplasm. KLMA_10537 Misfolding, no gene assigned.
- 761 ATP + 761 H2O + KLMA 10537 subunit -> 761 H+ + 761 ADP + 761 phosphate + 28 L-glycine + 49 L-serine + 39 L-glutamate + 30 L-glutamine + 48 L-aspartate + 26 L-alanine + 35 L-asparagine + 33 L-arginine + 30 L-threonine + 4 L-cysteine + 9 L-tryptophan + 8 L-methionine + 45 L-leucine + 31 L-valine + 29 L-isoleucine + 34 L-lysine + 31 L-proline + 23 L-histidine + 33 L-phenylalanine + 22 L-tyrosine in the cytoplasm. r_KLMA_10537_subunit_degradation, no gene assigned.
- KLMA 10540 peptide -> KLMA 10540 folding in the cytoplasm. KLMA_10540 folding into c, no gene assigned.
- KLMA 10540 folding -> KLMA 10540 misfolding in the cytoplasm. KLMA_10540 Misfolding, no gene assigned.
- KLMA 10540 misfolding -> KLMA 10540 subunit in the cytoplasm. KLMA_10540 Misfolding, no gene assigned.
- 540 ATP + 540 H2O + KLMA 10540 subunit -> 540 H+ + 540 ADP + 540 phosphate + 37 L-glycine + 23 L-serine + 23 L-glutamate + 9 L-glutamine + 30 L-aspartate + 43 L-alanine + 19 L-asparagine + 10 L-arginine + 21 L-threonine + L-cysteine + 2 L-tryptophan + 3 L-methionine + 41 L-leucine + 42 L-valine + 22 L-isoleucine + 40 L-lysine + 17 L-proline + 8 L-histidine + 20 L-phenylalanine + 6 L-tyrosine in the cytoplasm. r_KLMA_10540_subunit_degradation, no gene assigned.
- KLMA 10545 peptide -> KLMA 10545 translocate 1 in the cytoplasm. KLMA_10545 signal peptide recognition, no gene assigned.
- KLMA 10545 translocate 1 -> KLMA 10545 translocate 2 in the cytoplasm. KLMA_10545 signal peptide recognition, no gene assigned.
- 2 H2O + 2 GTP + KLMA 10545 translocate 2 -> H+ + 2 phosphate + 2 GDP + KLMA 10545 translocate 3 in the cytoplasm. Biding of KLMA_10545-SRPC-SRC to the translocator SEC61C SRCPC and SRC dissociation, no gene assigned.
- 2 H2O + 2 GTP + KLMA 10545 translocate 2 -> H+ + 2 phosphate + 2 GDP + KLMA 10545 translocate 3 in the cytoplasm. Biding of KLMA_10545-SRPC-SRC to the translocator SEC61C alternative SRCPC and SRC dissociation, no gene assigned.
- KLMA 10546 peptide -> KLMA 10546 translocate 1 in the cytoplasm. KLMA_10546 signal peptide recognition, no gene assigned.
- KLMA 10546 translocate 1 -> KLMA 10546 translocate 2 in the cytoplasm. KLMA_10546 signal peptide recognition, no gene assigned.
- 2 H2O + 2 GTP + KLMA 10546 translocate 2 -> H+ + 2 phosphate + 2 GDP + KLMA 10546 translocate 3 in the cytoplasm. Biding of KLMA_10546-SRPC-SRC to the translocator SEC61C SRCPC and SRC dissociation, no gene assigned.
- 2 H2O + 2 GTP + KLMA 10546 translocate 2 -> H+ + 2 phosphate + 2 GDP + KLMA 10546 translocate 3 in the cytoplasm. Biding of KLMA_10546-SRPC-SRC to the translocator SEC61C alternative SRCPC and SRC dissociation, no gene assigned.
- KLMA 10547 peptide -> KLMA 10547 translocate 1 in the cytoplasm. KLMA_10547 signal peptide recognition, no gene assigned.
- KLMA 10547 translocate 1 -> KLMA 10547 translocate 2 in the cytoplasm. KLMA_10547 signal peptide recognition, no gene assigned.
- 2 H2O + 2 GTP + KLMA 10547 translocate 2 -> H+ + 2 phosphate + 2 GDP + KLMA 10547 translocate 3 in the cytoplasm. Biding of KLMA_10547-SRPC-SRC to the translocator SEC61C SRCPC and SRC dissociation, no gene assigned.
- 2 H2O + 2 GTP + KLMA 10547 translocate 2 -> H+ + 2 phosphate + 2 GDP + KLMA 10547 translocate 3 in the cytoplasm. Biding of KLMA_10547-SRPC-SRC to the translocator SEC61C alternative SRCPC and SRC dissociation, no gene assigned.
- KLMA 10559 peptide -> KLMA 10559 translocate 1 in the cytoplasm. KLMA_10559 signal peptide recognition, no gene assigned.
- KLMA 10559 translocate 1 -> KLMA 10559 translocate 2 in the cytoplasm. KLMA_10559 signal peptide recognition, no gene assigned.
- 2 H2O + 2 GTP + KLMA 10559 translocate 2 -> H+ + 2 phosphate + 2 GDP + KLMA 10559 translocate 3 in the cytoplasm. Biding of KLMA_10559-SRPC-SRC to the translocator SEC61C SRCPC and SRC dissociation, no gene assigned.
- 2 H2O + 2 GTP + KLMA 10559 translocate 2 -> H+ + 2 phosphate + 2 GDP + KLMA 10559 translocate 3 in the cytoplasm. Biding of KLMA_10559-SRPC-SRC to the translocator SEC61C alternative SRCPC and SRC dissociation, no gene assigned.
- KLMA 10587 peptide -> KLMA 10587 folding in the cytoplasm. KLMA_10587 folding into c, no gene assigned.
- KLMA 10587 folding -> KLMA 10587 misfolding in the cytoplasm. KLMA_10587 Misfolding, no gene assigned.
- KLMA 10587 misfolding -> KLMA 10587 subunit in the cytoplasm. KLMA_10587 Misfolding, no gene assigned.
- 292 ATP + 292 H2O + KLMA 10587 subunit -> 292 H+ + 292 ADP + 292 phosphate + 18 L-glycine + 14 L-serine + 19 L-glutamate + 6 L-glutamine + 11 L-aspartate + 20 L-alanine + 11 L-asparagine + 12 L-arginine + 10 L-threonine + L-cysteine + 4 L-methionine + 21 L-leucine + 16 L-valine + 20 L-isoleucine + 16 L-lysine + 6 L-proline + L-histidine + 12 L-phenylalanine + 8 L-tyrosine in the cytoplasm. r_KLMA_10587_subunit_degradation, no gene assigned.
- KLMA 10592 peptide -> KLMA 10592 folding in the cytoplasm. KLMA_10592 folding into c, no gene assigned.
- KLMA 10592 folding -> KLMA 10592 misfolding in the cytoplasm. KLMA_10592 Misfolding, no gene assigned.
- KLMA 10592 misfolding -> KLMA 10592 subunit in the cytoplasm. KLMA_10592 Misfolding, no gene assigned.
- 525 ATP + 525 H2O + KLMA 10592 subunit -> 525 H+ + 525 ADP + 525 phosphate + 36 L-glycine + 26 L-serine + 32 L-glutamate + 13 L-glutamine + 21 L-aspartate + 41 L-alanine + 17 L-asparagine + 22 L-arginine + 18 L-threonine + L-cysteine + 3 L-tryptophan + 5 L-methionine + 32 L-leucine + 29 L-valine + 19 L-isoleucine + 23 L-lysine + 21 L-proline + 8 L-histidine + 19 L-phenylalanine + 19 L-tyrosine in the cytoplasm. r_KLMA_10592_subunit_degradation, no gene assigned.
- KLMA 10598 peptide -> KLMA 10598 translocate 1 in the cytoplasm. KLMA_10598 signal peptide recognition, no gene assigned.
- KLMA 10598 translocate 1 -> KLMA 10598 translocate 2 in the cytoplasm. KLMA_10598 signal peptide recognition, no gene assigned.
- 2 H2O + 2 GTP + KLMA 10598 translocate 2 -> H+ + 2 phosphate + 2 GDP + KLMA 10598 translocate 3 in the cytoplasm. Biding of KLMA_10598-SRPC-SRC to the translocator SEC61C SRCPC and SRC dissociation, no gene assigned.
- 2 H2O + 2 GTP + KLMA 10598 translocate 2 -> H+ + 2 phosphate + 2 GDP + KLMA 10598 translocate 3 in the cytoplasm. Biding of KLMA_10598-SRPC-SRC to the translocator SEC61C alternative SRCPC and SRC dissociation, no gene assigned.
- KLMA 10599 peptide -> KLMA 10599 translocate 1 in the cytoplasm. KLMA_10599 signal peptide recognition, no gene assigned.
- KLMA 10599 translocate 1 -> KLMA 10599 translocate 2 in the cytoplasm. KLMA_10599 signal peptide recognition, no gene assigned.
- 2 H2O + 2 GTP + KLMA 10599 translocate 2 -> H+ + 2 phosphate + 2 GDP + KLMA 10599 translocate 3 in the cytoplasm. Biding of KLMA_10599-SRPC-SRC to the translocator SEC61C SRCPC and SRC dissociation, no gene assigned.
- 2 H2O + 2 GTP + KLMA 10599 translocate 2 -> H+ + 2 phosphate + 2 GDP + KLMA 10599 translocate 3 in the cytoplasm. Biding of KLMA_10599-SRPC-SRC to the translocator SEC61C alternative SRCPC and SRC dissociation, no gene assigned.
- KLMA 10633 peptide -> KLMA 10633 folding in the cytoplasm. KLMA_10633 folding into c, no gene assigned.
- KLMA 10633 folding -> KLMA 10633 misfolding in the cytoplasm. KLMA_10633 Misfolding, no gene assigned.
- KLMA 10633 misfolding -> KLMA 10633 subunit in the cytoplasm. KLMA_10633 Misfolding, no gene assigned.